output_orthofinder_from_sf301 (PaulineGHG/aucomana): lipid IVA biosynthesis (P. gingivalis)
Organism: an organism or community that the file does not name
4 reactions and 2 genes.

1. UDP-3-O-acyl N-acetylglucosamine deacetylase
   UDP-3-O-[(3R)-3-hydroxy-13-methyltetradecanoyl]-N-acetyl-α-D-glucosamine + H2O → UDP-3-O-[(3R)-3-hydroxy-13-methyltetradecanoyl]-α-D-glucosamine + acetate  (cytosol)
   Genes: EcHS_A0102

2. UDP-3-O-(3-hydroxymyristoyl)-glucosamine N-acyltransferase
   a (3R)-3-hydroxy-15-methylhexanoyl-[acp] + UDP-3-O-[(3R)-3-hydroxy-13-methyltetradecanoyl]-α-D-glucosamine → UDP-2-N-[(3R)-3-hydroxy-15-methylhexadecanoyl]-3-O-[(3R)-3-hydroxy-13-methyltetradecanoyl]-α-D-glucosamine + a soluble [acyl-carrier protein] + H+  (cytosol)
   Genes: EcHS_A0181

3. UDP-3-O-acyl N-acetylglucosamine deacetylase
   UDP-3-O-[(3R)-3-hydroxyhexanoyl]-N-acetyl-α-D-glucosamine + H2O → UDP-3-O-[(3R)-3-hydroxy-hexadecanoyl]-α-D-glucosamine + acetate  (cytosol)
   Genes: EcHS_A0102

4. UDP-3-O-(3-hydroxymyristoyl)-glucosamine N-acyltransferase
   a (3R)-3-hydroxy-15-methylhexanoyl-[acp] + UDP-3-O-[(3R)-3-hydroxy-hexadecanoyl]-α-D-glucosamine → UDP-2-N-[(3R)-3-hydroxy-16-methylhexadecanoyl]-3-O-[(3R)-3-hydroxyhexadecanoyl]-α-D-glucosamine + a soluble [acyl-carrier protein] + H+  (cytosol)
   Genes: EcHS_A0181

Genes: EcHS_A0181, EcHS_A0102